Cardiolipin Biosynthesis CL(18:0/18:2(9Z,12Z)/22:5(4Z,7Z,10Z,13Z,16Z)/20:2(11Z,14Z)) (SMP0212767)

Organism: Homo sapiens
Category: Metabolite Pathway / Metabolic

Summary
Cardiolipin (CL) is an important component of the inner mitochondrial membrane where it constitutes about 20% of the total lipid composition. It is essential for the optimal function of numerous enzymes that are involved in mitochondrial energy metabolism (Wikipedia). Cardiolipin biosynthesis occurs mainly in the mitochondria, but there also exists an alternative synthesis route for CDP-diacylglycerol that takes place in the endoplasmic reticulum. This second route may supplement this pathway. All membrane-localized enzymes are coloured dark green in the image. First, dihydroxyacetone phosphate (or glycerone phosphate) from glycolysis is used by the cytosolic enzyme glycerol-3-phosphate dehydrogenase [NAD(+)] to synthesize sn-glycerol 3-phosphate. Second, the mitochondrial outer membrane enzyme glycerol-3-phosphate acyltransferase esterifies an acyl-group to the sn-1 position of sn-glycerol 3-phosphate to form 1-acyl-sn-glycerol 3-phosphate (lysophosphatidic acid or LPA). Third, the enzyme 1-acyl-sn-glycerol-3-phosphate acyltransferase converts LPA into phosphatidic acid (PA or 1,2-diacyl-sn-glycerol 3-phosphate) by esterifying an acyl-group to the sn-2 position of the glycerol backbone. PA is then transferred to the inner mitochondrial membrane to continue cardiolipin synthesis. Fourth, magnesium-dependent phosphatidate cytidylyltransferase catalyzes the conversion of PA into CDP-diacylglycerol. Fifth, CDP-diacylglycerol--glycerol-3-phosphate 3-phosphatidyltransferase synthesizes phosphatidylglycerophosphate (PGP). Sixth, phosphatidylglycerophosphatase and protein-tyrosine phosphatase dephosphorylates PGP to form phosphatidylglycerol (PG). Last, cardiolipin synthase catalyzes the synthesis of cardiolipin by transferring a phosphatidyl group from a second CDP-diacylglycerol to PG. It requires a divalent metal cation cofactor.

Proteins
Glycerol-3-phosphate dehydrogenase [NAD(+)], cytoplasmic (GPD1, P21695); 1-Acyl-sn-glycerol-3-phosphate acyltransferase epsilon (AGPAT5, Q9NUQ2); Phosphatidate cytidylyltransferase 2 (CDS2, O95674); CDP-diacylglycerol--glycerol-3-phosphate 3-phosphatidyltransferase, mitochondrial (PGS1, Q32NB8); Phosphatidylglycerophosphatase and protein-tyrosine phosphatase 1 (PTPMT1, Q8WUK0); Cardiolipin synthase (CRLS1, Q9UJA2); Glycerol-3-phosphate acyltransferase

Genes in the diagram
GPAM

Metabolites
CDP-DG(18:0/18:2(9Z,12Z)); Coenzyme A; Cytidine monophosphate; Cytidine triphosphate; Dihydroxyacetone phosphate; Glycerol 3-phosphate; Heptadecanoyl-CoA; Hydrogen Ion; Linoleoyl-CoA; LysoPA(18:0/0:0); NAD; NADH; PA(18:0/18:2(9Z,12Z)); PG(16:0/16:0); PGP(18:0/18:2(9Z,12Z)); Phosphate; Pyrophosphate; Water

Reactions among these elements
1. Dihydroxyacetone phosphate + NADH => Glycerol 3-phosphate + NAD; catalyst: Glycerol-3-phosphate dehydrogenase [NAD(+)], cytoplasmic (GPD1)
2. LysoPA(18:0/0:0) + Linoleoyl-CoA => PA(18:0/18:2(9Z,12Z)) + Coenzyme A; catalyst: 1-Acyl-sn-glycerol-3-phosphate acyltransferase epsilon (AGPAT5)
3. Cytidine triphosphate + PA(18:0/18:2(9Z,12Z)) => Pyrophosphate + CDP-DG(18:0/18:2(9Z,12Z)); catalyst: Phosphatidate cytidylyltransferase 2 (CDS2)
4. CDP-DG(18:0/18:2(9Z,12Z)) + Glycerol 3-phosphate => PGP(18:0/18:2(9Z,12Z)) + Cytidine monophosphate; catalyst: CDP-diacylglycerol--glycerol-3-phosphate 3-phosphatidyltransferase, mitochondrial (PGS1)

References
PMID 16678169, PMID 21173190, PMID 22409430, PMID 16460752, PMID 24549054, PMID 7772607, PMID 14702039, PMID 17974005